One subsystem of GCF_016458805.1 (allons42/eBiota), a genome-scale metabolic model of an organism or community that the file does not name: 18 reactions and 9 genes.
The model file names no subsystems; reactions are grouped by the subsystem or pathway that their identifiers have in BiGG, VMH, KEGG or MetaCyc, so a group may be only a fragment of its pathway.

- O2 + Catechol -> 2-Hydroxymuconate semialdehyde in the cytosol. Catechol 2 3 dioxygenase (EC 1.13.11.2), encoded by WP_124829713.1.
- H2O + NAD+ + 2-Hydroxymuconate semialdehyde -> 3 H+ + NADH + 2-Hydroxymuconate in the cytosol. 2 Hydroxymuconate semialdehyde (EC 1.2.1.85), encoded by WP_124829711.1.
- 2-Hydroxymuconate <-> 4-oxalocrotonate in the cytosol. 4 oxalocrotonate tautomerase (EC 5.3.2.6), encoded by WP_105132058.1.
- H+ + 4-oxalocrotonate -> CO2 + 2-Oxopent-4-enoate in the cytosol. 4 oxalocrotonate decarboxylase, encoded by WP_124826725.1.
- H2O + 2-Hydroxymuconate semialdehyde -> Formate + 2 H+ + 2-Oxopent-4-enoate in the cytosol. 2 hydroxymuconic semi aldehyde (EC 3.7.1.9), encoded by WP_124829707.1.
- H+ + NADH + O2 + P-methyltoluene -> H2O + NAD+ + 4-methylbenzyl alcohol in the cytosol. Toluene monooxygenase  pWW0 (EC 1.14.13.-), encoded by WP_124827334.1.
- NAD+ + 4-methylbenzyl alcohol -> H+ + NADH + P-methylbenzaldehyde in the cytosol. Benzyl alcohol dehydrogenase (EC 1.1.1.90), no gene assigned.
- H2O + NAD+ + P-methylbenzaldehyde -> 2 H+ + NADH + P-toluate in the cytosol. Benzaldehyde dehydrogenase (EC 1.2.1.28, 1.2.1.3, 1.2.1.7), no gene assigned.
- H+ + NADH + O2 + P-toluate -> NAD+ + Cis-1,2-Dihydroxy-4-methylcyclohexa-3,5-diene-1-carboxylate in the cytosol. Benzoate 1 2 dioxygenase (EC 1.14.12.-), encoded by WP_059685004.1.
- NAD+ + Cis-1,2-Dihydroxy-4-methylcyclohexa-3,5-diene-1-carboxylate -> CO2 + NADH + 4-Methylcatechol in the cytosol. 1 2 dihydrodihydroxybenzoate dehydrogenase (EC 1.3.1.67), no gene assigned.
- O2 + 4-Methylcatechol -> H+ + 2-Hydroxy-5-methyl-cis,cis-muconic semialdehyde in the cytosol. Catechol 2 3 dioxygenase (EC 1.13.11.2), encoded by WP_124829713.1.
- H2O + NAD+ + 2-Hydroxy-5-methyl-cis,cis-muconic semialdehyde -> 2 H+ + NADH + 2-Hydroxy-5-methyl-cis,cis-muconate in the cytosol. 2 Hydroxymuconate semialdehyde (EC 1.2.1.85), encoded by WP_124829711.1.
- 2-Hydroxy-5-methyl-cis,cis-muconate <-> 2-oxo-5-methyl-cis-muconate in the cytosol. 4 oxalocrotonate tautomerase  pXylene (EC 5.3.2.6), encoded by WP_105132058.1.
- H+ + 2-oxo-5-methyl-cis-muconate -> CO2 + 2-Hydroxy-cis-hex-2,4-dienoate in the cytosol. 4 oxalocrotonate decarboxylase p xylene (EC 4.1.1.77), encoded by WP_124826725.1.
- H2O + 2-Hydroxy-cis-hex-2,4-dienoate -> 4-Hydroxy-2-oxohexanoic acid in the cytosol. 2 oxopent 4 enoate hydratase p xylene (EC 4.2.1.132), encoded by WP_175761436.1.
- 4-Hydroxy-2-oxohexanoic acid -> Propanal + Pyruvate in the cytosol. 4-hydroxy-2-oxopentanoate aldolase(p-xylene) (EC 4.1.3.43), encoded by WP_124825381.1.
- H2O + 2-Hydroxy-5-methyl-cis,cis-muconic semialdehyde -> Formate + H+ + 2-Hydroxy-cis-hex-2,4-dienoate in the cytosol. 2 hydroxymuconic semi aldehyde  p xylene (EC 3.7.1.9), encoded by WP_124829707.1.
- H+ + NADH + O2 + Toluene -> H2O + NAD+ + Benzyl alcohol in the cytosol. Toluene monooxygenase  pWW0 (EC 1.14.13, 1.14.13.), encoded by WP_124827334.1.

Genes: WP_124829713.1, WP_124826725.1, WP_105132058.1, WP_124829711.1, WP_124829707.1, WP_124825381.1, WP_175761436.1, WP_059685004.1, WP_124827334.1

Subsystem: Aromatic Compounds Degradation, Toluene Pathway